AGORA2 Salmonella enterica subsp enterica serovar Montevideo str SARB31: Nucleotide salvage pathway
Organism: Salmonella enterica subsp enterica serovar Montevideo str SARB31
4 reactions and 6 genes.

reaction | equation | compartment | EC | gene rule | PMID
Adenine Phosphoribosyltransferase | Adenine + 5-Phospho-alpha-D-ribose 1-diphosphate => AMP + Diphosphate | cytosol | 2.4.2.7, 2.4.2.8 | SEEM031_RS43750 or WP_000127350.1 | -
Guanine Phosphoribosyltransferase | Guanine + 5-Phospho-alpha-D-ribose 1-diphosphate => GMP + Diphosphate | cytosol | 2.4.2.22, 2.4.2.7, 2.4.2.8 | SEEM031_RS37410 or SEEM031_RS44505 | -
Hypoxanthine Phosphoribosyltransferase (Hypoxanthine) | Hypoxanthine + 5-Phospho-alpha-D-ribose 1-diphosphate => IMP + Diphosphate | cytosol | 2.4.2.8 | SEEM031_RS37410 | -
uracil phosphoribosyltransferase | 5-Phospho-alpha-D-ribose 1-diphosphate + uracil => Diphosphate + UMP | cytosol | 2.4.2.9 | unknown gene and (SEEM031_RS33115 or WP_000706208.1) | -

Genes: SEEM031_RS43750, WP_000127350.1, SEEM031_RS37410, SEEM031_RS44505, SEEM031_RS33115, WP_000706208.1